A KEGG organism pathway
Organism: Wolbachia endosymbiont of Oryzaephilus surinamensis (Prokaryotes > Bacteria > Alphaproteobacteria > Wolbachia)
Genes are placed on KEGG's reference pathway by orthology. The organism may not use every step.

Reactions:
Glycine => L-Serine. 5,10-Methylenetetrahydrofolate + Glycine + H2O <=> Tetrahydrofolate + L-Serine (R00945, EC 2.1.2.1). Catalysed by glycine hydroxymethyltransferase: MJ631_06175.
2-Phospho-D-glycerate <=> Phosphoenolpyruvate. 2-Phospho-D-glycerate <=> Phosphoenolpyruvate + H2O (R00658, EC 4.2.1.11). Catalysed by enolase 1/2/3: eno (MJ631_03050).
Oxaloacetate => (S)-Malate. (S)-Malate + NAD+ <=> Oxaloacetate + NADH + H+ (R00342, EC 1.1.1.37). Catalysed by malate dehydrogenase: mdh (MJ631_04945).
(2R)-3-Sulfolactate => 3-Sulfopyruvate. (2R)-3-Sulfolactate + NAD+ <=> 3-Sulfopyruvate + NADH + H+ (R07136, EC 1.1.1.37). Catalysed by malate dehydrogenase: mdh.
Glycerone phosphate <=> D-Fructose 1,6-bisphosphate. D-Fructose 1,6-bisphosphate <=> Glycerone phosphate + D-Glyceraldehyde 3-phosphate (R01068, EC 4.1.2.13). Catalysed by fructose-bisphosphate aldolase, class I: MJ631_04630.
D-Fructose 1,6-bisphosphate => D-Fructose 6-phosphate. D-Fructose 1,6-bisphosphate + H2O <=> D-Fructose 6-phosphate + Orthophosphate (R00762, EC 3.1.3.11). Catalysed by fructose-1,6-bisphosphatase II: glpX (MJ631_02245).
L-Serine => 5,10-Methylenetetrahydromethanopterin. L-Serine + 5,6,7,8-Tetrahydromethanopterin <=> 5,10-Methylenetetrahydromethanopterin + Glycine + H2O (R09099, EC 2.1.2.1). Catalysed by glycine hydroxymethyltransferase: MJ631_06175.
2-Phospho-D-glycerate <=> 3-Phospho-D-glycerate (R01518, EC 5.4.2.12). Catalysed by 2,3-bisphosphoglycerate-independent phosphoglycerate mutase: gpmI (MJ631_06805).

Name of this pathway: Methane metabolism - Wolbachia endosymbiont of Oryzaephilus surinamensis
KEGG pathway ssiv00680
Class: Metabolism > Energy metabolism

Methane is metabolized principally by methanotrophs and methanogens in the global carbon cycle. Methanotrophs consume methane as the only source of carbon, while methanogens produce methane as a metabolic byproduct. Methylotrophs, which are microorganisms that can obtain energy for growth by oxidizing one-carbon compounds, such as methanol and methane, are situated between methanotrophs and methanogens. Methanogens can obtain energy for growth by converting a limited number of substrates to methane under anaerobic conditions. Three types of methanogenic pathways are known: CO2 to methane, methanol to methane, and acetate to methane. Methanogens use 2-mercaptoethanesulfonate (CoM; coenzyme M) as the terminal methyl carrier in methanogenesis and have four enzymes for CoM biosynthesis. Coenzyme B-Coenzyme M heterodisulfide reductase (Hdr), requiring for the final reaction steps of methanogenic pathway, is divided into two types: cytoplasmic HdrABC in most methanogens and membrane-bound HdrED in Methanosarcina species. In methanotrophs and methyltrophs methane is oxidized to form formaldehyde, which is at the diverging point for further oxidation to CO2 for energy source and assimilation for biosynthesis. There are three pathways that convert formaldehyde to C2 or C3 compounds: serine pathway, ribulose monophosphate pathway, and xylulose monophosphate pathway. The first two pathways are found in prokaryotes and the third is found in yeast. As a special case of methylotrophs, various amines can be used as carbon sources in trimethylamine metabolism.
